bg11-EX_photon_e:95.61-rnase_mutant_39Context_Model (extrevaro/e-merlin): Exchange and demand reactions
Organism: an organism or community that the file does not name
19 reactions.

Boundary reactions, extracellular space, enters the system: Light.
Boundary reactions, extracellular space, both ways: Calcium; Co2+; H+; H2O; O2; CO2; Nitrate; Potassium; Sulfate; Phosphate; Molybdate; Iron (Fe3+); Fe2+; Sodium; Manganese; Magnesium; Copper; Zinc.